One subsystem of iLB1025 (pwendering/respiration_modelling), a genome-scale metabolic model of an organism or community that the file does not name: 6 reactions and 7 genes.
The model file names no subsystems; reactions are grouped by the subsystem or pathway that their identifiers have in BiGG, VMH, KEGG or MetaCyc, so a group may be only a fragment of its pathway.

- H+ + NADH + Nitrate -> H2O + NAD+ + Nitrite in the cytoplasm. Nitrate reductase (NADH) (EC 1.7.1.1, 1.7.1.2), encoded by 311070.
- Formamide + H2O -> Formate + NH4+ in the cytoplasm. Formamidase (EC 3.5.1.49), encoded by 310121 or 310005.
- H2O + 2 H+ + Urea -> CO2 + 2 NH4+ in the mitochondrion. Urease, mitochondria, encoded by 306774.
- 5 H+ + 3 NADPH + Nitrite -> 2 H2O + 3 NADP+ + NH4+ in the chloroplast. Nitrite reductase (NADPH), chloroplast, encoded by 310326.
- Cyanate + 3 H+ + Bicarbonate -> 2 CO2 + NH4+ in the mitochondrion. Cyanate lyase, mitochondria, encoded by 310840.
- 2 ATP + L-Glutamine + H2O + Bicarbonate -> 2 ADP + Carbamoyl phosphate + L-Glutamate + 2 H+ + Phosphate in the cytoplasm. Carbamoyl phosphate synthase (glutamine) (EC 6.3.4.16), encoded by 300931.

Subsystem: Nitrogen metabolism